Path2Models BMID000000141617: Arachidonic acid metabolism
Organism: Lactobacillus rhamnosus (strain Lc 705)
2 reactions and 1 gene.
The model assigns no subsystems; reactions are grouped by the KEGG pathway of their KEGG reaction, so a group may be only a fragment of its pathway. Arrows are two-way because the pipeline did not curate directions.

1. Glutathione: 15-HPETE oxidoreductase, EC 1.11.1.9
   15(S)-HPETE(1-) + 2 glutathione <=> glutathione disulfide(2-) + H2O + 15(S)-HETE(1-)  (intracellular)
   Genes: LC705_00907

2. Glutathione: 5-HPETE oxidoreductase, EC 1.11.1.9
   2 glutathione + 5(S)-HPTE <=> glutathione disulfide(2-) + H2O + 5-hydroxy-6E,8Z,11Z,14Z-icosatetraenoate  (intracellular)
   Genes: LC705_00907